AGORA2 Escherichia coli PA3: ROS detoxification
Organism: Escherichia coli PA3
3 reactions and 8 genes.

reaction | equation | compartment | EC | gene rule | PMID
SPODM: Superoxide Dismutase | 2 H+ + 2 superoxide => Hydrogen peroxide + O2 | cytosol | 1.15.1.1 | ECPA3_RS02570 or ECPA3_RS15055 or (ECPA3_RS15100 or ECPA3_RS19530) | -
THIORDXi: hydrogen peroxide reductase (thioredoxin) | Hydrogen peroxide + Reduced thioredoxin => 2 H2O + Oxidized thioredoxin | cytosol | 1.11.1.7 | ECPA3_RS03195 | -
r0010: Hydrogen-Peroxide:Hydrogen-Peroxide Oxidoreductase Ec:1.11.1.6 | 2 Hydrogen peroxide => 2 H2O + O2 | cytosol | 1.11.1.6 | ECPA3_RS19045 or ECPA3_RS14680 or ECPA3_RS02365 | -